A KEGG organism pathway
Organism: Clostridium acetobutylicum ATCC 824 (Prokaryotes > Bacteria > Clostridia > Clostridium)
The steps and any description are KEGG's general ones. This genome's genes are matched to them by orthology.

Reaction sequence 1:
Step 1: D-Galacturonate <=> D-Tagaturonate (R01983, EC 5.3.1.12). Catalysed by glucuronate isomerase: uxaC (CA_C0692).
Step 2: D-Tagaturonate => D-Altronate. D-Altronate + NAD+ <=> D-Tagaturonate + NADH + H+ (R02555, EC 1.1.1.58). Catalysed by tagaturonate reductase: CA_C0695.
Step 3: D-Altronate => 2-Dehydro-3-deoxy-D-gluconate. D-Altronate <=> 2-Dehydro-3-deoxy-D-gluconate + H2O (R01540, EC 4.2.1.7). Catalysed by altronate hydrolase: CA_C0696.
Step 4: 2-Dehydro-3-deoxy-D-gluconate <=> 2-Dehydro-3-deoxy-6-phospho-D-gluconate. ATP + 2-Dehydro-3-deoxy-D-gluconate <=> ADP + 2-Dehydro-3-deoxy-6-phospho-D-gluconate (R01541, EC 2.7.1.45). Catalysed by 2-dehydro-3-deoxygluconokinase: kdgK (CA_C0395), CA_C2684.
Step 5: 2-Dehydro-3-deoxy-6-phospho-D-gluconate <=> Pyruvate + D-Glyceraldehyde 3-phosphate. 2-Dehydro-3-deoxy-6-phospho-D-gluconate <=> D-Glyceraldehyde 3-phosphate + Pyruvate (R05605, EC 4.1.2.14). Catalysed by 2-dehydro-3-deoxyphosphogluconate aldolase / (4S)-4-hydroxy-2-oxoglutarate aldolase: kdgA (CA_C0394), kdgA (CA_C2973).

Further reactions:
  D-Xylulose <=> D-Xylulose 5-phosphate. ATP + D-Xylulose <=> ADP + D-Xylulose 5-phosphate (R01639, EC 2.7.1.17). Catalysed by xylulokinase: xylB (CA_C2612).
  D-Glucose 1-phosphate => UDP-glucose. UTP + D-Glucose 1-phosphate <=> Diphosphate + UDP-glucose (R00289, EC 2.7.7.9). Catalysed by UTP--glucose-1-phosphate uridylyltransferase: CA_C2250, CA_C2335.
  D-Glucuronate <=> D-Fructuronate (R01482, EC 5.3.1.12). Catalysed by glucuronate isomerase: uxaC.
  D-Mannonate <=> 2-Dehydro-3-deoxy-D-gluconate. D-Mannonate <=> 2-Dehydro-3-deoxy-D-gluconate + H2O (R05606, EC 4.2.1.8). Catalysed by mannonate dehydratase: uxuA (CA_C1332).
  4-Deoxy-L-threo-hex-4-enopyranuronate <=> 5-Dehydro-4-deoxy-D-glucuronate (R13196, EC 4.2.99.25). Catalysed by unsaturated pyranuronate lyase: CA_C3376.
  2-Dehydro-3-deoxy-D-gluconate <=> (4S)-4,6-Dihydroxy-2,5-dioxohexanoate. 2-Dehydro-3-deoxy-D-gluconate + NAD+ <=> (4S)-4,6-Dihydroxy-2,5-dioxohexanoate + NADH + H+ (R01542, EC 1.1.1.127). Catalysed by 2-dehydro-3-deoxy-D-gluconate 5-dehydrogenase: kduD (CA_C0361).
  D-Ribulose 5-phosphate <=> D-Xylulose 5-phosphate (R01529, EC 5.1.3.1). Catalysed by ribulose-phosphate 3-epimerase: CA_C1730.
  L-Arabinose <=> L-Ribulose (R01761, EC 5.3.1.4). Catalysed by L-arabinose isomerase: araA (CA_C1342), araA (CA_C1346).
  L-Ribulose 5-phosphate <=> D-Xylulose 5-phosphate (R05850, EC 5.1.3.4). Catalysed by L-ribulose-5-phosphate 4-epimerase: araD (CA_C1341).

This pathway is Pentose and glucuronate interconversions - Clostridium acetobutylicum ATCC 824.
KEGG pathway cac00040
Class: Metabolism > Carbohydrate metabolism

Modules complete in this genome:
  Galacturonate degradation, bacteria, galacturonate => pyruvate + glyceraldehyde-3P (M00631)
